One subsystem of AGORA2 Stenotrophomonas maltophilia ISMMS3, a genome-scale metabolic model of Stenotrophomonas maltophilia ISMMS3, version 2.01: 105 reactions and 10 genes.

- 2-Methylprop-2-enoyl-CoA + Water → (S)-3-Hydroxyisobutyryl-CoA in the cytosol. 3-hydroxyacyl-CoA dehydratase (3-hydroxyisobutyryl-CoA) (EC 4.2.1.17), encoded by Stenotrophomonas_maltophilia_ISMMS3__.RAST.CDS.254 or (Stenotrophomonas_maltophilia_ISMMS3__.RAST.CDS.3301 or Stenotrophomonas_maltophilia_ISMMS3__.RAST.CDS.1244 or Stenotrophomonas_maltophilia_ISMMS3__.RAST.CDS.1869). MetaNetX MNXR32870.
- 2-methylcrotonoyl-CoA(4-) + Water ⇌ (2S,3S)-3-hydroxy-2-methylbutanoyl-CoA(4-) in the cytosol. 2-Methylprop-2-enoyl-CoA (2-Methylbut-2-enoyl-CoA) (EC 4.2.1.17), encoded by (Stenotrophomonas_maltophilia_ISMMS3__.RAST.CDS.1869 or Stenotrophomonas_maltophilia_ISMMS3__.RAST.CDS.1244 or Stenotrophomonas_maltophilia_ISMMS3__.RAST.CDS.3301) or Stenotrophomonas_maltophilia_ISMMS3__.RAST.CDS.254. MetaNetX MNXR1873.
- (2S,3S)-3-hydroxy-2-methylbutanoyl-CoA(4-) + Nicotinamide adenine dinucleotide ⇌ 2-methylacetoacetyl-CoA(4-) + proton + Nicotinamide adenine dinucleotide - reduced in the cytosol. 3-hydroxyacyl-CoA dehydrogenase (2-Methylacetoacetyl-CoA) (EC 1.1.1.35), encoded by (Stenotrophomonas_maltophilia_ISMMS3__.RAST.CDS.2021 or Stenotrophomonas_maltophilia_ISMMS3__.RAST.CDS.1869 or Stenotrophomonas_maltophilia_ISMMS3__.RAST.CDS.3301) and Stenotrophomonas_maltophilia_ISMMS3__.RAST.CDS.254. MetaNetX MNXR2909.
- ATP + Coenzyme A + tetradecanoate (n-C14:0) → AMP + Diphosphate + Tetradecanoyl-CoA (n-C14:0CoA) in the cytosol. Fatty-Acid- Coenzyme A Ligase (Tetradecanoate) (EC 6.2.1.3), encoded by Stenotrophomonas_maltophilia_ISMMS3__.RAST.CDS.2060.
- ATP + Coenzyme A + Hexadecanoate (n-C16:0) → AMP + Palmitoyl-CoA (n-C16:0CoA) + Diphosphate in the cytosol. C160 Fatty Acid Activation (EC 6.2.1.3), encoded by Stenotrophomonas_maltophilia_ISMMS3__.RAST.CDS.2060.
- ATP + Coenzyme A + Hexadecenoate (n-C16:1) ⇌ AMP + Hexadecenoyl-CoA (n-C16:1CoA) + Diphosphate in the cytosol. Fatty-Acid- Coenzyme A Ligase (Hexadecenoate), encoded by Stenotrophomonas_maltophilia_ISMMS3__.RAST.CDS.2060. MetaNetX MNXR99156.
- ATP + Coenzyme A + octadecanoate (n-C18:0) → AMP + Diphosphate + Stearoyl-CoA (n-C18:0CoA) in the cytosol. C180 Fatty Acid Activation (EC 6.2.1.3), encoded by Stenotrophomonas_maltophilia_ISMMS3__.RAST.CDS.2060.
- ATP + Coenzyme A + octadecenoate (n-C18:1) → AMP + Octadecenoyl-CoA (n-C18:1CoA) + Diphosphate in the cytosol. C181 Fatty Acid Activation (EC 6.2.1.3), encoded by Stenotrophomonas_maltophilia_ISMMS3__.RAST.CDS.2060.
- ATP + Coenzyme A + Fatty acid (Anteiso-C15:0) ⇌ fa4coa,Anteiso-C15:0 CoA Anteisopentadecanoyl-CoA + AMP + Diphosphate in the cytosol. fatty-acid--CoA ligase (ANTEISO15) (EC 6.2.1.3), encoded by Stenotrophomonas_maltophilia_ISMMS3__.RAST.CDS.2060. MetaNetX MNXR27602.
- ATP + Coenzyme A + Fatty acid (Anteiso-C17:0) ⇌ fa12coa,Anteiso-C17:0 CoA Anteisoheptadecanoyl-CoA + AMP + Diphosphate in the cytosol. fatty-acid--CoA ligase (ANTEISO17) (EC 6.2.1.3), encoded by Stenotrophomonas_maltophilia_ISMMS3__.RAST.CDS.2060. MetaNetX MNXR27605.
- ATP + Coenzyme A + Fatty acid (Iso-C14:0) ⇌ AMP + fa1coa,Iso-C14:0 CoA Isotetradecanoyl-CoA + Diphosphate in the cytosol. fatty-acid--CoA ligase (ISO14) (EC 6.2.1.3), encoded by Stenotrophomonas_maltophilia_ISMMS3__.RAST.CDS.2060. MetaNetX MNXR27601.
- ATP + Coenzyme A + Fatty acid (Iso-C15:0) ⇌ AMP + fa3coa,Iso-C15:0 CoA Isopentadecanoyl-CoA + Diphosphate in the cytosol. fatty-acid--CoA ligase (ISO15) (EC 6.2.1.3), encoded by Stenotrophomonas_maltophilia_ISMMS3__.RAST.CDS.2060. MetaNetX MNXR27603.
- ATP + Coenzyme A + Fatty acid (iso-C16:0) ⇌ AMP + fa6coa,Iso-C16:0 CoA Isohexadecanoyl-CoA + Diphosphate in the cytosol. fatty-acid--CoA ligase (ISO16) (EC 6.2.1.3), encoded by Stenotrophomonas_maltophilia_ISMMS3__.RAST.CDS.2060. MetaNetX MNXR27604.
- ATP + Coenzyme A + Fatty acid (Iso-C17:0) ⇌ AMP + fa11coa, Iso-C17:0 CoA Isoheptadecanoyl-CoA + Diphosphate in the cytosol. fatty-acid--CoA ligase (ISO17) (EC 6.2.1.3), encoded by Stenotrophomonas_maltophilia_ISMMS3__.RAST.CDS.2060. MetaNetX MNXR27606.
- Acetoacetyl-CoA + proton + Nicotinamide adenine dinucleotide - reduced ⇌ (S)-3-hydroxybutanoyl-CoA(4-) + Nicotinamide adenine dinucleotide in the cytosol. 3-hydroxyacyl-CoA dehydrogenase (acetoacetyl-CoA) (EC 1.1.1.35), encoded by Stenotrophomonas_maltophilia_ISMMS3__.RAST.CDS.254 and (Stenotrophomonas_maltophilia_ISMMS3__.RAST.CDS.2021 or Stenotrophomonas_maltophilia_ISMMS3__.RAST.CDS.1869 or Stenotrophomonas_maltophilia_ISMMS3__.RAST.CDS.3301). MetaNetX MNXR2899.
- (S)-3-hydroxybutanoyl-CoA(4-) ⇌ crotonoyl-CoA(4-) + Water in the cytosol. 3-hydroxyacyl-CoA dehydratase (3-hydroxybutanoyl-CoA) (EC 4.2.1.17), encoded by Stenotrophomonas_maltophilia_ISMMS3__.RAST.CDS.1869 or Stenotrophomonas_maltophilia_ISMMS3__.RAST.CDS.1244 or Stenotrophomonas_maltophilia_ISMMS3__.RAST.CDS.3301. MetaNetX MNXR1863.
- 3-Oxohexanoyl-CoA + proton + Nicotinamide adenine dinucleotide - reduced ⇌ (S)-3-Hydroxyhexanoyl-CoA + Nicotinamide adenine dinucleotide in the cytosol. 3-hydroxyacyl-CoA dehydrogenase (3-oxohexanoyl-CoA) (EC 1.1.1.35), encoded by (Stenotrophomonas_maltophilia_ISMMS3__.RAST.CDS.3301 or Stenotrophomonas_maltophilia_ISMMS3__.RAST.CDS.1869 or Stenotrophomonas_maltophilia_ISMMS3__.RAST.CDS.2021) and Stenotrophomonas_maltophilia_ISMMS3__.RAST.CDS.254. MetaNetX MNXR2901.
- 3-Oxooctanoyl-CoA + proton + Nicotinamide adenine dinucleotide - reduced ⇌ (S)-3-Hydroxyoctanoyl-CoA + Nicotinamide adenine dinucleotide in the cytosol. 3-hydroxyacyl-CoA dehydrogenase (3-oxooctanoyl-CoA) (EC 1.1.1.35), encoded by Stenotrophomonas_maltophilia_ISMMS3__.RAST.CDS.254 and (Stenotrophomonas_maltophilia_ISMMS3__.RAST.CDS.1869 or Stenotrophomonas_maltophilia_ISMMS3__.RAST.CDS.3301 or Stenotrophomonas_maltophilia_ISMMS3__.RAST.CDS.2021). MetaNetX MNXR2902.
- (S)-3-Hydroxyoctanoyl-CoA ⇌ Water + trans-Oct-2-enoyl-CoA in the cytosol. 3-hydroxyacyl-CoA dehydratase (3-hydroxyoctanoyl-CoA) (EC 4.2.1.17), encoded by Stenotrophomonas_maltophilia_ISMMS3__.RAST.CDS.3301 or Stenotrophomonas_maltophilia_ISMMS3__.RAST.CDS.1869 or Stenotrophomonas_maltophilia_ISMMS3__.RAST.CDS.1244. MetaNetX MNXR1867.
- 3-Oxodecanoyl-CoA + proton + Nicotinamide adenine dinucleotide - reduced ⇌ (S)-3-Hydroxydecanoyl-CoA + Nicotinamide adenine dinucleotide in the cytosol. 3-hydroxyacyl-CoA dehydrogenase (3-oxodecanoyl-CoA) (EC 1.1.1.35), encoded by (Stenotrophomonas_maltophilia_ISMMS3__.RAST.CDS.2021 or Stenotrophomonas_maltophilia_ISMMS3__.RAST.CDS.3301 or Stenotrophomonas_maltophilia_ISMMS3__.RAST.CDS.1869) and Stenotrophomonas_maltophilia_ISMMS3__.RAST.CDS.254. MetaNetX MNXR2903.
- (S)-3-Hydroxydecanoyl-CoA ⇌ trans-Dec-2-enoyl-CoA + Water in the cytosol. 3-hydroxyacyl-CoA dehydratase (3-hydroxydecanoyl-CoA) (EC 4.2.1.17), encoded by Stenotrophomonas_maltophilia_ISMMS3__.RAST.CDS.1869 or Stenotrophomonas_maltophilia_ISMMS3__.RAST.CDS.1244 or Stenotrophomonas_maltophilia_ISMMS3__.RAST.CDS.3301. MetaNetX MNXR1868.
- 3-Oxododecanoyl-CoA + proton + Nicotinamide adenine dinucleotide - reduced ⇌ (S)-3-Hydroxydodecanoyl-CoA + Nicotinamide adenine dinucleotide in the cytosol. 3-hydroxyacyl-CoA dehydrogenase (3-oxododecanoyl-CoA) (EC 1.1.1.35), encoded by (Stenotrophomonas_maltophilia_ISMMS3__.RAST.CDS.1869 or Stenotrophomonas_maltophilia_ISMMS3__.RAST.CDS.3301 or Stenotrophomonas_maltophilia_ISMMS3__.RAST.CDS.2021) and Stenotrophomonas_maltophilia_ISMMS3__.RAST.CDS.254. MetaNetX MNXR2904.
- (S)-3-Hydroxydodecanoyl-CoA ⇌ trans-Dodec-2-enoyl-CoA + Water in the cytosol. 3-hydroxyacyl-CoA dehydratase (3-hydroxydodecanoyl-CoA) (EC 4.2.1.17), encoded by Stenotrophomonas_maltophilia_ISMMS3__.RAST.CDS.1869 or Stenotrophomonas_maltophilia_ISMMS3__.RAST.CDS.1244 or Stenotrophomonas_maltophilia_ISMMS3__.RAST.CDS.3301. MetaNetX MNXR1869.
- 3-Oxotetradecanoyl-CoA + proton + Nicotinamide adenine dinucleotide - reduced ⇌ (S)-3-Hydroxytetradecanoyl-CoA + Nicotinamide adenine dinucleotide in the cytosol. 3-hydroxyacyl-CoA dehydrogenase (3-oxotetradecanoyl-CoA) (EC 1.1.1.35), encoded by (Stenotrophomonas_maltophilia_ISMMS3__.RAST.CDS.2021 or Stenotrophomonas_maltophilia_ISMMS3__.RAST.CDS.1869 or Stenotrophomonas_maltophilia_ISMMS3__.RAST.CDS.3301) and Stenotrophomonas_maltophilia_ISMMS3__.RAST.CDS.254. MetaNetX MNXR2905.
- (S)-3-Hydroxytetradecanoyl-CoA ⇌ Water + trans-Tetradec-2-enoyl-CoA in the cytosol. 3-hydroxyacyl-CoA dehydratase (3-hydroxytetradecanoyl-CoA) (EC 4.2.1.17), encoded by Stenotrophomonas_maltophilia_ISMMS3__.RAST.CDS.3301 or Stenotrophomonas_maltophilia_ISMMS3__.RAST.CDS.1244 or Stenotrophomonas_maltophilia_ISMMS3__.RAST.CDS.1869. MetaNetX MNXR1870.
- 3-oxopalmitoyl-CoA(4-) + proton + Nicotinamide adenine dinucleotide - reduced ⇌ (S)-3-Hydroxyhexadecanoyl-CoA + Nicotinamide adenine dinucleotide in the cytosol. 3-hydroxyacyl-CoA dehydrogenase (3-oxohexadecanoyl-CoA) (EC 1.1.1.35), encoded by Stenotrophomonas_maltophilia_ISMMS3__.RAST.CDS.254 and (Stenotrophomonas_maltophilia_ISMMS3__.RAST.CDS.2021 or Stenotrophomonas_maltophilia_ISMMS3__.RAST.CDS.1869 or Stenotrophomonas_maltophilia_ISMMS3__.RAST.CDS.3301). MetaNetX MNXR2906.
- (S)-3-Hydroxyhexadecanoyl-CoA ⇌ Water + trans-Hexadec-2-enoyl-CoA in the cytosol. 3-hydroxyacyl-CoA dehydratase (3-hydroxyhexadecanoyl-CoA) (EC 4.2.1.17), encoded by Stenotrophomonas_maltophilia_ISMMS3__.RAST.CDS.3301 or Stenotrophomonas_maltophilia_ISMMS3__.RAST.CDS.1869 or Stenotrophomonas_maltophilia_ISMMS3__.RAST.CDS.1244. MetaNetX MNXR1871.
- (3S)-3-Hydroxyadipyl-CoA + Nicotinamide adenine dinucleotide → proton + Nicotinamide adenine dinucleotide - reduced + 3-Oxoadipyl-CoA in the cytosol. 3-hydroxyadipyl-CoA dehydrogenase (NADH) (EC 1.1.1.35), encoded by Stenotrophomonas_maltophilia_ISMMS3__.RAST.CDS.254 and (Stenotrophomonas_maltophilia_ISMMS3__.RAST.CDS.2021 or Stenotrophomonas_maltophilia_ISMMS3__.RAST.CDS.3301 or Stenotrophomonas_maltophilia_ISMMS3__.RAST.CDS.1869). MetaNetX MNXR60328.
- 10-methyl-3-hydroxy-dodecanoyl-ACP → 10-methyl-trans-dodec-2-enoyl-ACP + Water in the cytosol. 10-methyl-3-hydroxy-dodecanoyl-ACP hydro-lyase (EC 4.2.1.59), no gene assigned. MetaNetX MNXR27647.
- 10-methyl-trans-dodec-2-enoyl-ACP + proton + Nicotinamide adenine dinucleotide phosphate - reduced → 10-methyl-dodecanoyl-ACP + Nicotinamide adenine dinucleotide phosphate in the cytosol. 10mtddec2eACP[c][e]:nad[c]P+ oxidoreductase (A-specific) (EC 1.3.1.10), no gene assigned. MetaNetX MNXR27648.
- 10-methyl-dodecanoyl-ACP + proton + Malonyl-[acyl-carrier protein] → 12-methyl-3-oxo-tetra-decanoyl-ACP + acyl carrier protein + Carbon dioxide in the cytosol. 10-methyl-dodecanoyl-ACPmalonyl-[acyl-carrier-protein] C-acyltransferase (decarboxylating) (EC 2.3.1.41), encoded by Stenotrophomonas_maltophilia_ISMMS3__.RAST.CDS.995 and Stenotrophomonas_maltophilia_ISMMS3__.RAST.CDS.1000. MetaNetX MNXR47558.
- 12-methyl-3-oxo-tetra-decanoyl-ACP + proton + Nicotinamide adenine dinucleotide phosphate - reduced ⇌ 12-methyl-3-hydroxy-tetra-decanoyl-ACP + Nicotinamide adenine dinucleotide phosphate in the cytosol. 12-methyl-3-oxo-tetra-decanoyl-ACPNADP+ oxidoreductase (EC 1.1.1.100), encoded by Stenotrophomonas_maltophilia_ISMMS3__.RAST.CDS.998. MetaNetX MNXR27650.
- 12-methyl-3-hydroxy-tetra-decanoyl-ACP → 12-methyl-trans-tetra-dec-2-enoyl-ACP + Water in the cytosol. 12-methyl-3-hydroxy-tetra-decanoyl-ACP hydro-lyase (EC 4.2.1.59), no gene assigned. MetaNetX MNXR27651.
- 12-methyl-trans-tetra-dec-2-enoyl-ACP + proton + Nicotinamide adenine dinucleotide - reduced → 12-methyl-tetra-decanoyl-ACP + Nicotinamide adenine dinucleotide in the cytosol. 12-methyl-trans-tetra-dec-2-enoyl-ACPNAD+ oxidoreductase (A-specific) (EC 1.3.1.9), no gene assigned. MetaNetX MNXR27711.
- 12-methyl-tetra-decanoyl-ACP + proton + Malonyl-[acyl-carrier protein] → 14-methyl-3-oxo-hexa-decanoyl-ACP + acyl carrier protein + Carbon dioxide in the cytosol. 12-methyl-tetra-decanoyl-ACPmalonyl-[acyl-carrier-protein] C-acyltransferase (decarboxylating) (EC 2.3.1.41), encoded by Stenotrophomonas_maltophilia_ISMMS3__.RAST.CDS.1000 and Stenotrophomonas_maltophilia_ISMMS3__.RAST.CDS.995. MetaNetX MNXR47559.
- 14-methyl-3-oxo-hexa-decanoyl-ACP + proton + Nicotinamide adenine dinucleotide phosphate - reduced ⇌ 14-methyl-3-hydroxy-hexa-decanoyl-ACP + Nicotinamide adenine dinucleotide phosphate in the cytosol. 14-methyl-3-oxo-hexa-decanoyl-ACPNADP+ oxidoreductase (EC 1.1.1.100), encoded by Stenotrophomonas_maltophilia_ISMMS3__.RAST.CDS.998. MetaNetX MNXR27654.
- 14-methyl-3-hydroxy-hexa-decanoyl-ACP → 14-methyl-trans-hexa-dec-2-enoyl-ACP + Water in the cytosol. 14-methyl-3-hydroxy-hexa-decanoyl-ACP hydro-lyase (EC 4.2.1.59), no gene assigned. MetaNetX MNXR27655.
- 14-methyl-trans-hexa-dec-2-enoyl-ACP + proton + Nicotinamide adenine dinucleotide phosphate - reduced → 14-methyl-hexa-decanoyl-ACP + Nicotinamide adenine dinucleotide phosphate in the cytosol. 14mtpalm2eACP[c][e]:nad[c]P+ oxidoreductase (A-specific) (EC 1.3.1.10), no gene assigned. MetaNetX MNXR27656.
- acyl carrier protein + Carbon dioxide + Water + Myristoyl-ACP (n-C14:0ACP) + 2 Nicotinamide adenine dinucleotide phosphate → Dodecanoyl-ACP (n-C12:0ACP) + 3 proton + Malonyl-[acyl-carrier protein] + 2 Nicotinamide adenine dinucleotide phosphate - reduced in the cytosol. Fatty-acyl-ACP synthase (n-C14:0ACP), reversed, no gene assigned. MetaNetX MNXR55397.
- Dodecanoyl-ACP (n-C12:0ACP) + proton + Malonyl-[acyl-carrier protein] → 3-Oxotetradecanoyl-[acyl-carrier protein] + acyl carrier protein + Carbon dioxide in the cytosol. 3-oxoacyl-[acyl-carrier-protein] synthase (n-C14:0) (EC 2.3.1.41), encoded by (Stenotrophomonas_maltophilia_ISMMS3__.RAST.CDS.995 and Stenotrophomonas_maltophilia_ISMMS3__.RAST.CDS.1000) or Stenotrophomonas_maltophilia_ISMMS3__.RAST.CDS.489. MetaNetX MNXR81382.
- 3-Oxotetradecanoyl-[acyl-carrier protein] + proton + Nicotinamide adenine dinucleotide phosphate - reduced ⇌ (R)-3-Hydroxytetradecanoyl-[acyl-carrier protein] + Nicotinamide adenine dinucleotide phosphate in the cytosol. 3-oxoacyl-[acyl-carrier-protein] reductase (n-C14:0) (EC 1.1.1.100), encoded by Stenotrophomonas_maltophilia_ISMMS3__.RAST.CDS.998. MetaNetX MNXR68185.
- proton + Malonyl-[acyl-carrier protein] + Octanoyl-ACP (n-C8:0ACP) → 3-Oxodecanoyl-[acyl-carrier protein] + acyl carrier protein + Carbon dioxide in the cytosol. 3-oxoacyl-[acyl-carrier-protein] synthase (n-C10:0) (EC 2.3.1.41), encoded by (Stenotrophomonas_maltophilia_ISMMS3__.RAST.CDS.995 and Stenotrophomonas_maltophilia_ISMMS3__.RAST.CDS.1000) or Stenotrophomonas_maltophilia_ISMMS3__.RAST.CDS.489. MetaNetX MNXR81380.
- 3-Oxodecanoyl-[acyl-carrier protein] + proton + Nicotinamide adenine dinucleotide phosphate - reduced ⇌ (R)-3-Hydroxydecanoyl-[acyl-carrier protein] + Nicotinamide adenine dinucleotide phosphate in the cytosol. 3-oxoacyl-[acyl-carrier-protein] reductase (n-C10:0) (EC 1.1.1.100), encoded by Stenotrophomonas_maltophilia_ISMMS3__.RAST.CDS.998. MetaNetX MNXR68183.
- 10-methyl-undecanoyl-ACP + proton + Malonyl-[acyl-carrier protein] → 12-methyl-3-oxo-tridecanoyl-ACP + acyl carrier protein + Carbon dioxide in the cytosol. 10-methyl-undecanoyl-ACPmalonyl-[acyl-carrier-protein] C-acyltransferase (decarboxylating) (EC 2.3.1.41), encoded by Stenotrophomonas_maltophilia_ISMMS3__.RAST.CDS.995 and Stenotrophomonas_maltophilia_ISMMS3__.RAST.CDS.1000. MetaNetX MNXR47572.
- 12-methyl-3-oxo-tridecanoyl-ACP + proton + Nicotinamide adenine dinucleotide phosphate - reduced ⇌ 12-methyl-3-hydroxy-tridecanoyl-ACP + Nicotinamide adenine dinucleotide phosphate in the cytosol. 12-methyl-3-oxo-tridecanoyl-ACPNADP+ oxidoreductase (EC 1.1.1.100), encoded by Stenotrophomonas_maltophilia_ISMMS3__.RAST.CDS.998. MetaNetX MNXR27700.
- 11-methyl-dodecanoyl-ACP + proton + Malonyl-[acyl-carrier protein] → 13-methyl-3-oxo-tetra-decanoyl-ACP + acyl carrier protein + Carbon dioxide in the cytosol. 11-methyl-dodecanoyl-ACPmalonyl-[acyl-carrier-protein] C-acyltransferase (decarboxylating) (EC 2.3.1.41), encoded by Stenotrophomonas_maltophilia_ISMMS3__.RAST.CDS.1000 and Stenotrophomonas_maltophilia_ISMMS3__.RAST.CDS.995. MetaNetX MNXR47565.
- 13-methyl-3-oxo-tetra-decanoyl-ACP + proton + Nicotinamide adenine dinucleotide phosphate - reduced ⇌ 13-methyl-3-hydroxy-tetra-decanoyl-ACP + Nicotinamide adenine dinucleotide phosphate in the cytosol. 13-methyl-3-oxo-tetra-decanoyl-ACPNADP+ oxidoreductase (EC 1.1.1.100), encoded by Stenotrophomonas_maltophilia_ISMMS3__.RAST.CDS.998. MetaNetX MNXR27675.
- 13-methyl-3-hydroxy-tetra-decanoyl-ACP → 13-methyl-trans-tetra-dec-2-enoyl-ACP + Water in the cytosol. 13-methyl-3-hydroxy-tetra-decanoyl-ACP hydro-lyase (EC 4.2.1.59), no gene assigned. MetaNetX MNXR27676.
- 13-methyl-trans-tetra-dec-2-enoyl-ACP + proton + Nicotinamide adenine dinucleotide - reduced → 13-methyl-tetra-decanoyl-ACP + Nicotinamide adenine dinucleotide in the cytosol. 13-methyl-trans-tetra-dec-2-enoyl-ACPNAD+ oxidoreductase (A-specific) (EC 1.3.1.9), no gene assigned. MetaNetX MNXR27717.
- 13-methyl-tetra-decanoyl-ACP + proton + Malonyl-[acyl-carrier protein] → 15-methyl-3-oxo-hexa-decanoyl-ACP + acyl carrier protein + Carbon dioxide in the cytosol. 13-methyl-tetra-decanoyl-ACPmalonyl-[acyl-carrier-protein] C-acyltransferase (decarboxylating) (EC 2.3.1.41), encoded by Stenotrophomonas_maltophilia_ISMMS3__.RAST.CDS.995 and Stenotrophomonas_maltophilia_ISMMS3__.RAST.CDS.1000. MetaNetX MNXR47566.
- 15-methyl-3-oxo-hexa-decanoyl-ACP + proton + Nicotinamide adenine dinucleotide phosphate - reduced ⇌ 15-methyl-3-hydroxy-hexa-decanoyl-ACP + Nicotinamide adenine dinucleotide phosphate in the cytosol. 15-methyl-3-oxo-hexa-decanoyl-ACPNADP+ oxidoreductase (EC 1.1.1.100), encoded by Stenotrophomonas_maltophilia_ISMMS3__.RAST.CDS.998. MetaNetX MNXR27679.
- 15-methyl-3-hydroxy-hexa-decanoyl-ACP → 15-methyl-trans-hexa-dec-2-enoyl-ACP + Water in the cytosol. 15-methyl-3-hydroxy-hexa-decanoyl-ACP hydro-lyase (EC 4.2.1.59), no gene assigned. MetaNetX MNXR27680.
- 15-methyl-trans-hexa-dec-2-enoyl-ACP + proton + Nicotinamide adenine dinucleotide phosphate - reduced → 15-methyl-hexa-decanoyl-ACP + Nicotinamide adenine dinucleotide phosphate in the cytosol. 15mtpalm2eACP[c][e]:nad[c]P+ oxidoreductase (A-specific) (EC 1.3.1.10), no gene assigned. MetaNetX MNXR27681.
- Decanoyl-ACP (n-C10:0ACP) + proton + Malonyl-[acyl-carrier protein] → 3-Oxododecanoyl-[acyl-carrier protein] + acyl carrier protein + Carbon dioxide in the cytosol. 3-oxoacyl-[acyl-carrier-protein] synthase (n-C12:0) (EC 2.3.1.41), encoded by (Stenotrophomonas_maltophilia_ISMMS3__.RAST.CDS.1000 and Stenotrophomonas_maltophilia_ISMMS3__.RAST.CDS.995) or Stenotrophomonas_maltophilia_ISMMS3__.RAST.CDS.489. MetaNetX MNXR81381.
- 3-Oxododecanoyl-[acyl-carrier protein] + proton + Nicotinamide adenine dinucleotide phosphate - reduced ⇌ (R)-3-Hydroxydodecanoyl-[acyl-carrier protein] + Nicotinamide adenine dinucleotide phosphate in the cytosol. 3-oxoacyl-[acyl-carrier-protein] reductase (n-C12:0) (EC 1.1.1.100), encoded by Stenotrophomonas_maltophilia_ISMMS3__.RAST.CDS.998. MetaNetX MNXR68184.
- 12-methyl-tridecanoyl-ACP + proton + Malonyl-[acyl-carrier protein] → 14-methyl-3-oxo-pentadecanoyl-ACP + acyl carrier protein + Carbon dioxide in the cytosol. 12-methyl-tridecanoyl-ACPmalonyl-[acyl-carrier-protein] C-acyltransferase (decarboxylating) (EC 2.3.1.41), encoded by Stenotrophomonas_maltophilia_ISMMS3__.RAST.CDS.1000 and Stenotrophomonas_maltophilia_ISMMS3__.RAST.CDS.995. MetaNetX MNXR47573.
- 14-methyl-3-oxo-pentadecanoyl-ACP + proton + Nicotinamide adenine dinucleotide phosphate - reduced ⇌ 14-methyl-3-hydroxy-pentadecanoyl-ACP + Nicotinamide adenine dinucleotide phosphate in the cytosol. 14-methyl-3-oxo-pentadecanoyl-ACPNADP+ oxidoreductase (EC 1.1.1.100), encoded by Stenotrophomonas_maltophilia_ISMMS3__.RAST.CDS.998. MetaNetX MNXR27704.
- proton + Malonyl-[acyl-carrier protein] + Myristoyl-ACP (n-C14:0ACP) → 3-Oxohexadecanoyl-[acyl-carrier protein] + acyl carrier protein + Carbon dioxide in the cytosol. 3-oxoacyl-[acyl-carrier-protein] synthase (n-C16:0) (EC 2.3.1.41), encoded by (Stenotrophomonas_maltophilia_ISMMS3__.RAST.CDS.995 and Stenotrophomonas_maltophilia_ISMMS3__.RAST.CDS.1000) or Stenotrophomonas_maltophilia_ISMMS3__.RAST.CDS.489. MetaNetX MNXR81383.
- 3-Oxohexadecanoyl-[acyl-carrier protein] + proton + Nicotinamide adenine dinucleotide phosphate - reduced ⇌ R-3-hydroxypalmitoyl-[acyl-carrier protein] + Nicotinamide adenine dinucleotide phosphate in the cytosol. 3-oxoacyl-[acyl-carrier-protein] reductase (n-C16:0) (EC 1.1.1.100), encoded by Stenotrophomonas_maltophilia_ISMMS3__.RAST.CDS.998. MetaNetX MNXR68186.
- proton + Malonyl-[acyl-carrier protein] + Palmitoyl-ACP (n-C16:0ACP) → 3-Oxooctadecanoyl-[acyl-carrier protein] + acyl carrier protein + Carbon dioxide in the cytosol. 3-oxoacyl-[acyl-carrier-protein] synthase (n-C18:0) (EC 2.3.1.41), encoded by Stenotrophomonas_maltophilia_ISMMS3__.RAST.CDS.995 and Stenotrophomonas_maltophilia_ISMMS3__.RAST.CDS.1000. MetaNetX MNXR79893.
- 3-Oxooctadecanoyl-[acyl-carrier protein] + proton + Nicotinamide adenine dinucleotide phosphate - reduced ⇌ (R)-3-Hydroxyoctadecanoyl-[acyl-carrier protein] + Nicotinamide adenine dinucleotide phosphate in the cytosol. 3-oxoacyl-[acyl-carrier-protein] reductase (n-C18:0) (EC 1.1.1.100), encoded by Stenotrophomonas_maltophilia_ISMMS3__.RAST.CDS.998. MetaNetX MNXR27735.
- 2-methylpropionyl-ACP,isobutyryl-ACP + proton + Malonyl-[acyl-carrier protein] → 4-methyl-3-oxo-pentanoyl-ACP + acyl carrier protein + Carbon dioxide in the cytosol. 2-methylpropionyl-ACPmalonyl-[acyl-carrier-protein] C-acyltransferase (decarboxylating) (EC 2.3.1.41), encoded by Stenotrophomonas_maltophilia_ISMMS3__.RAST.CDS.995 and Stenotrophomonas_maltophilia_ISMMS3__.RAST.CDS.1000. MetaNetX MNXR47568.
- 4-methyl-3-oxo-pentanoyl-ACP + proton + Nicotinamide adenine dinucleotide phosphate - reduced ⇌ 4-methyl-3-hydroxy-pentanoyl-ACP + Nicotinamide adenine dinucleotide phosphate in the cytosol. 4-methyl-3-oxo-pentanoyl-ACPNADP+ oxidoreductase (EC 1.1.1.100), encoded by Stenotrophomonas_maltophilia_ISMMS3__.RAST.CDS.998. MetaNetX MNXR27684.
- 3-methylbutanoyl-ACP,isovaleryl-ACP + proton + Malonyl-[acyl-carrier protein] → 5-methyl-3-oxo-hexanoyl-ACP + acyl carrier protein + Carbon dioxide in the cytosol. 3-methylbutanoyl-ACPmalonyl-[acyl-carrier-protein] C-acyltransferase (decarboxylating) (EC 2.3.1.41), encoded by Stenotrophomonas_maltophilia_ISMMS3__.RAST.CDS.995 and Stenotrophomonas_maltophilia_ISMMS3__.RAST.CDS.1000. MetaNetX MNXR47561.
- 5-methyl-3-oxo-hexanoyl-ACP + proton + Nicotinamide adenine dinucleotide phosphate - reduced ⇌ 5-methyl-3-hydroxy-hexanoyl-ACP + Nicotinamide adenine dinucleotide phosphate in the cytosol. 5-methyl-3-oxo-hexanoyl-ACPNADP+ oxidoreductase (EC 1.1.1.100), encoded by Stenotrophomonas_maltophilia_ISMMS3__.RAST.CDS.998. MetaNetX MNXR27659.
- 5-methyl-3-hydroxy-hexanoyl-ACP → 5-methyl-trans-hex-2-enoyl-ACP + Water in the cytosol. 5-methyl-3-hydroxy-hexanoyl-ACP hydro-lyase (EC 4.2.1.59), no gene assigned. MetaNetX MNXR27660.
- 5-methyl-trans-hex-2-enoyl-ACP + proton + Nicotinamide adenine dinucleotide phosphate - reduced → 5-methyl-hexanoyl-ACP + Nicotinamide adenine dinucleotide phosphate in the cytosol. 5mthex2eACP[c][e]:nad[c]P+ oxidoreductase (A-specific) (EC 1.3.1.10), no gene assigned. MetaNetX MNXR27661.
- 5-methyl-hexanoyl-ACP + proton + Malonyl-[acyl-carrier protein] → 7-methyl-3-oxo-octanoyl-ACP + acyl carrier protein + Carbon dioxide in the cytosol. 5-methyl-hexanoyl-ACPmalonyl-[acyl-carrier-protein] C-acyltransferase (decarboxylating) (EC 2.3.1.41), encoded by Stenotrophomonas_maltophilia_ISMMS3__.RAST.CDS.995 and Stenotrophomonas_maltophilia_ISMMS3__.RAST.CDS.1000. MetaNetX MNXR47562.
- 7-methyl-3-oxo-octanoyl-ACP + proton + Nicotinamide adenine dinucleotide phosphate - reduced ⇌ 7-methyl-3-hydroxy-octanoyl-ACP + Nicotinamide adenine dinucleotide phosphate in the cytosol. 7-methyl-3-oxo-octanoyl-ACPNADP+ oxidoreductase (EC 1.1.1.100), encoded by Stenotrophomonas_maltophilia_ISMMS3__.RAST.CDS.998. MetaNetX MNXR27663.
- 7-methyl-3-hydroxy-octanoyl-ACP → 7-methyl-trans-oct-2-enoyl-ACP + Water in the cytosol. 7-methyl-3-hydroxy-octanoyl-ACP hydro-lyase (EC 4.2.1.59), no gene assigned. MetaNetX MNXR27664.
- 7-methyl-trans-oct-2-enoyl-ACP + proton + Nicotinamide adenine dinucleotide phosphate - reduced → 7-methyl-octanoyl-ACP + Nicotinamide adenine dinucleotide phosphate in the cytosol. 7mtoct2eACP[c][e]:nad[c]P+ oxidoreductase (A-specific) (EC 1.3.1.10), no gene assigned. MetaNetX MNXR27665.
- 7-methyl-octanoyl-ACP + proton + Malonyl-[acyl-carrier protein] → 9-methyl-3-oxo-decanoyl-ACP + acyl carrier protein + Carbon dioxide in the cytosol. 7-methyl-octanoyl-ACPmalonyl-[acyl-carrier-protein] C-acyltransferase (decarboxylating) (EC 2.3.1.41), encoded by Stenotrophomonas_maltophilia_ISMMS3__.RAST.CDS.995 and Stenotrophomonas_maltophilia_ISMMS3__.RAST.CDS.1000. MetaNetX MNXR47563.
- 9-methyl-3-oxo-decanoyl-ACP + proton + Nicotinamide adenine dinucleotide phosphate - reduced ⇌ 9-methyl-3-hydroxy-decanoyl-ACP + Nicotinamide adenine dinucleotide phosphate in the cytosol. 9-methyl-3-oxo-decanoyl-ACPNADP+ oxidoreductase (EC 1.1.1.100), encoded by Stenotrophomonas_maltophilia_ISMMS3__.RAST.CDS.998. MetaNetX MNXR27667.
- 9-methyl-3-hydroxy-decanoyl-ACP → 9-methyl-trans-dec-2-enoyl-ACP + Water in the cytosol. 9-methyl-3-hydroxy-decanoyl-ACP hydro-lyase (EC 4.2.1.59), no gene assigned. MetaNetX MNXR27668.
- 9-methyl-trans-dec-2-enoyl-ACP + proton + Nicotinamide adenine dinucleotide - reduced → 9-methyl-decanoyl-ACP + Nicotinamide adenine dinucleotide in the cytosol. 9-methyl-trans-dec-2-enoyl-ACPNAD+ oxidoreductase (A-specific) (EC 1.3.1.9), no gene assigned. MetaNetX MNXR27715.
- 9-methyl-decanoyl-ACP + proton + Malonyl-[acyl-carrier protein] → 11-methyl-3-oxo-dodecanoyl-ACP + acyl carrier protein + Carbon dioxide in the cytosol. 9-methyl-decanoyl-ACPmalonyl-[acyl-carrier-protein] C-acyltransferase (decarboxylating) (EC 2.3.1.41), encoded by Stenotrophomonas_maltophilia_ISMMS3__.RAST.CDS.1000 and Stenotrophomonas_maltophilia_ISMMS3__.RAST.CDS.995. MetaNetX MNXR47564.
- 11-methyl-3-oxo-dodecanoyl-ACP + proton + Nicotinamide adenine dinucleotide phosphate - reduced ⇌ 11-methyl-3-hydroxy-dodecanoyl-ACP + Nicotinamide adenine dinucleotide phosphate in the cytosol. 11-methyl-3-oxo-dodecanoyl-ACPNADP+ oxidoreductase (EC 1.1.1.100), encoded by Stenotrophomonas_maltophilia_ISMMS3__.RAST.CDS.998. MetaNetX MNXR27671.
- 11-methyl-3-hydroxy-dodecanoyl-ACP → 11-methyl-trans-dodec-2-enoyl-ACP + Water in the cytosol. 11-methyl-3-hydroxy-dodecanoyl-ACP hydro-lyase (EC 4.2.1.59), no gene assigned. MetaNetX MNXR27672.
- 11-methyl-trans-dodec-2-enoyl-ACP + proton + Nicotinamide adenine dinucleotide - reduced → 11-methyl-dodecanoyl-ACP + Nicotinamide adenine dinucleotide in the cytosol. 11-methyl-trans-dodec-2-enoyl-ACPNAD+ oxidoreductase (A-specific) (EC 1.3.1.9), no gene assigned. MetaNetX MNXR27716.
- 2-methylbutanoyl-ACP,2-methylbutyryl-ACP + proton + Malonyl-[acyl-carrier protein] → 4-methyl-3-oxo-hexanoyl-ACP + acyl carrier protein + Carbon dioxide in the cytosol. 4-methyl-3-oxo-hexanoyl-ACPmalonyl-[acyl-carrier-protein] C-acyltransferase (decarboxylating) (EC 2.3.1.41), encoded by Stenotrophomonas_maltophilia_ISMMS3__.RAST.CDS.1000 and Stenotrophomonas_maltophilia_ISMMS3__.RAST.CDS.995. MetaNetX MNXR47554.
- 4-methyl-3-oxo-hexanoyl-ACP + proton + Nicotinamide adenine dinucleotide phosphate - reduced ⇌ 4-methyl-3-hydroxy-hexanoyl-ACP + Nicotinamide adenine dinucleotide phosphate in the cytosol. 4-methyl-3-oxo-hexanoyl-ACPNADP+ oxidoreductase (EC 1.1.1.100), encoded by Stenotrophomonas_maltophilia_ISMMS3__.RAST.CDS.998. MetaNetX MNXR27634.
- 4-methyl-3-hydroxy-hexanoyl-ACP → 4-methyl-trans-hex-2-enoyl-ACP + Water in the cytosol. 4-methyl-3-hydroxy-hexanoyl-ACP hydro-lyase (EC 4.2.1.59), no gene assigned. MetaNetX MNXR27635.
- 4-methyl-trans-hex-2-enoyl-ACP + proton + Nicotinamide adenine dinucleotide phosphate - reduced → 4-methyl-hexanoyl-ACP + Nicotinamide adenine dinucleotide phosphate in the cytosol. 4mthex2eACP[c][e]:nad[c]P+ oxidoreductase (A-specific) (EC 1.3.1.10), no gene assigned. MetaNetX MNXR27636.
- 4-methyl-hexanoyl-ACP + proton + Malonyl-[acyl-carrier protein] → 6-methyl-3-oxo-octanoyl-ACP + acyl carrier protein + Carbon dioxide in the cytosol. 4-methyl-hexanoyl-ACPmalonyl-[acyl-carrier-protein] C-acyltransferase (decarboxylating) (EC 2.3.1.41), encoded by Stenotrophomonas_maltophilia_ISMMS3__.RAST.CDS.995 and Stenotrophomonas_maltophilia_ISMMS3__.RAST.CDS.1000. MetaNetX MNXR47555.
- 6-methyl-3-oxo-octanoyl-ACP + proton + Nicotinamide adenine dinucleotide phosphate - reduced ⇌ 6-methyl-3-hydroxy-octanoyl-ACP + Nicotinamide adenine dinucleotide phosphate in the cytosol. 6-methyl-3-oxo-octanoyl-ACPNADP+ oxidoreductase (EC 1.1.1.100), encoded by Stenotrophomonas_maltophilia_ISMMS3__.RAST.CDS.998. MetaNetX MNXR27638.
- 6-methyl-3-hydroxy-octanoyl-ACP → 6-methyl-trans-oct-2-enoyl-ACP + Water in the cytosol. 6-methyl-3-hydroxy-octanoyl-ACP hydro-lyase (EC 4.2.1.59), no gene assigned. MetaNetX MNXR27639.
- 6-methyl-trans-oct-2-enoyl-ACP + proton + Nicotinamide adenine dinucleotide - reduced → 6-methyl-octanoyl-ACP + Nicotinamide adenine dinucleotide in the cytosol. 6-methyl-trans-oct-2-enoyl-ACPNAD+ oxidoreductase (A-specific) (EC 1.3.1.9), no gene assigned. MetaNetX MNXR27708.
- 6-methyl-octanoyl-ACP + proton + Malonyl-[acyl-carrier protein] → 8-methyl-3-oxo-decanoyl-ACP + acyl carrier protein + Carbon dioxide in the cytosol. 6-methyl-octanoyl-ACPmalonyl-[acyl-carrier-protein] C-acyltransferase (decarboxylating) (EC 2.3.1.41), encoded by Stenotrophomonas_maltophilia_ISMMS3__.RAST.CDS.1000 and Stenotrophomonas_maltophilia_ISMMS3__.RAST.CDS.995. MetaNetX MNXR47556.
- 8-methyl-3-oxo-decanoyl-ACP + proton + Nicotinamide adenine dinucleotide phosphate - reduced ⇌ 8-methyl-3-hydroxy-decanoyl-ACP + Nicotinamide adenine dinucleotide phosphate in the cytosol. 8-methyl-3-oxo-decanoyl-ACPNADP+ oxidoreductase (EC 1.1.1.100), encoded by Stenotrophomonas_maltophilia_ISMMS3__.RAST.CDS.998. MetaNetX MNXR27642.
- 8-methyl-3-hydroxy-decanoyl-ACP → 8-methyl-trans-dec-2-enoyl-ACP + Water in the cytosol. 8-methyl-3-hydroxy-decanoyl-ACP hydro-lyase (EC 4.2.1.59), no gene assigned. MetaNetX MNXR27643.
- 8-methyl-trans-dec-2-enoyl-ACP + proton + Nicotinamide adenine dinucleotide - reduced → 8-methyl-decanoyl-ACP + Nicotinamide adenine dinucleotide in the cytosol. 8-methyl-trans-dec-2-enoyl-ACPNAD+ oxidoreductase (A-specific) (EC 1.3.1.9), no gene assigned. MetaNetX MNXR27709.
- 8-methyl-decanoyl-ACP + proton + Malonyl-[acyl-carrier protein] → 10-methyl-3-oxo-dodecanoyl-ACP + acyl carrier protein + Carbon dioxide in the cytosol. 8-methyl-decanoyl-ACPmalonyl-[acyl-carrier-protein] C-acyltransferase (decarboxylating) (EC 2.3.1.41), encoded by Stenotrophomonas_maltophilia_ISMMS3__.RAST.CDS.1000 and Stenotrophomonas_maltophilia_ISMMS3__.RAST.CDS.995. MetaNetX MNXR47557.
- 10-methyl-3-oxo-dodecanoyl-ACP + proton + Nicotinamide adenine dinucleotide phosphate - reduced ⇌ 10-methyl-3-hydroxy-dodecanoyl-ACP + Nicotinamide adenine dinucleotide phosphate in the cytosol. 10-methyl-3-oxo-dodecanoyl-ACPNADP+ oxidoreductase (EC 1.1.1.100), encoded by Stenotrophomonas_maltophilia_ISMMS3__.RAST.CDS.998. MetaNetX MNXR27646.
- 4-methyl-pentanoyl-ACP + proton + Malonyl-[acyl-carrier protein] → 6-methyl-3-oxo-heptanoyl-ACP + acyl carrier protein + Carbon dioxide in the cytosol. 4-methyl-pentanoyl-ACPmalonyl-[acyl-carrier-protein] C-acyltransferase (decarboxylating) (EC 2.3.1.41), encoded by Stenotrophomonas_maltophilia_ISMMS3__.RAST.CDS.1000 and Stenotrophomonas_maltophilia_ISMMS3__.RAST.CDS.995. MetaNetX MNXR47569.
- 6-methyl-3-oxo-heptanoyl-ACP + proton + Nicotinamide adenine dinucleotide phosphate - reduced ⇌ 6-methyl-3-hydroxy-heptanoyl-ACP + Nicotinamide adenine dinucleotide phosphate in the cytosol. 6-methyl-3-oxo-heptanoyl-ACPNADP+ oxidoreductase (EC 1.1.1.100), encoded by Stenotrophomonas_maltophilia_ISMMS3__.RAST.CDS.998. MetaNetX MNXR27688.
- Butyryl-ACP (n-C4:0ACP) + proton + Malonyl-[acyl-carrier protein] → 3-Oxohexanoyl-[acyl-carrier protein] + acyl carrier protein + Carbon dioxide in the cytosol. 3-oxoacyl-[acyl-carrier-protein] synthase (n-C6:0) (EC 2.3.1.41), encoded by (Stenotrophomonas_maltophilia_ISMMS3__.RAST.CDS.995 and Stenotrophomonas_maltophilia_ISMMS3__.RAST.CDS.1000) or Stenotrophomonas_maltophilia_ISMMS3__.RAST.CDS.489. MetaNetX MNXR81385.
- 3-Oxohexanoyl-[acyl-carrier protein] + proton + Nicotinamide adenine dinucleotide phosphate - reduced ⇌ (R)-3-Hydroxyhexanoyl-[acyl-carrier protein] + Nicotinamide adenine dinucleotide phosphate in the cytosol. 3-oxoacyl-[acyl-carrier-protein] reductase (n-C6:0) (EC 1.1.1.100), encoded by Stenotrophomonas_maltophilia_ISMMS3__.RAST.CDS.998. MetaNetX MNXR68190.
- 6-methyl-heptanoyl-ACP + proton + Malonyl-[acyl-carrier protein] → 8-methyl-3-oxo-nonanoyl-ACP + acyl carrier protein + Carbon dioxide in the cytosol. 6-methyl-heptanoyl-ACPmalonyl-[acyl-carrier-protein] C-acyltransferase (decarboxylating) (EC 2.3.1.41), encoded by Stenotrophomonas_maltophilia_ISMMS3__.RAST.CDS.995 and Stenotrophomonas_maltophilia_ISMMS3__.RAST.CDS.1000. MetaNetX MNXR47570.
- 8-methyl-3-oxo-nonanoyl-ACP + proton + Nicotinamide adenine dinucleotide phosphate - reduced ⇌ 8-methyl-3-hydroxy-nonanoyl-ACP + Nicotinamide adenine dinucleotide phosphate in the cytosol. 8-methyl-3-oxo-nonanoyl-ACPNADP+ oxidoreductase (EC 1.1.1.100), encoded by Stenotrophomonas_maltophilia_ISMMS3__.RAST.CDS.998. MetaNetX MNXR27692.
- proton + Hexanoyl-ACP (n-C6:0ACP) + Malonyl-[acyl-carrier protein] → 3-Oxooctanoyl-[acyl-carrier protein] + acyl carrier protein + Carbon dioxide in the cytosol. 3-oxoacyl-[acyl-carrier-protein] synthase (n-C8:0) (EC 2.3.1.41), encoded by (Stenotrophomonas_maltophilia_ISMMS3__.RAST.CDS.995 and Stenotrophomonas_maltophilia_ISMMS3__.RAST.CDS.1000) or Stenotrophomonas_maltophilia_ISMMS3__.RAST.CDS.489. MetaNetX MNXR81386.
- 3-Oxooctanoyl-[acyl-carrier protein] + proton + Nicotinamide adenine dinucleotide phosphate - reduced ⇌ (R)-3-Hydroxyoctanoyl-[acyl-carrier protein] + Nicotinamide adenine dinucleotide phosphate in the cytosol. 3-oxoacyl-[acyl-carrier-protein] reductase (n-C8:0) (EC 1.1.1.100), encoded by Stenotrophomonas_maltophilia_ISMMS3__.RAST.CDS.998. MetaNetX MNXR68191.
- 8-methyl-nonanoyl-ACP + proton + Malonyl-[acyl-carrier protein] → 10-methyl-3-oxo-undecanoyl-ACP + acyl carrier protein + Carbon dioxide in the cytosol. 8-methyl-nonanoyl-ACPmalonyl-[acyl-carrier-protein] C-acyltransferase (decarboxylating) (EC 2.3.1.41), encoded by Stenotrophomonas_maltophilia_ISMMS3__.RAST.CDS.995 and Stenotrophomonas_maltophilia_ISMMS3__.RAST.CDS.1000. MetaNetX MNXR47571.
- 10-methyl-3-oxo-undecanoyl-ACP + proton + Nicotinamide adenine dinucleotide phosphate - reduced ⇌ 10-methyl-3-hydroxy-undecanoyl-ACP + Nicotinamide adenine dinucleotide phosphate in the cytosol. 10-methyl-3-oxo-undecanoyl-ACPNADP+ oxidoreductase (EC 1.1.1.100), encoded by Stenotrophomonas_maltophilia_ISMMS3__.RAST.CDS.998. MetaNetX MNXR27696.
- Acetyl-ACP + proton + Malonyl-[acyl-carrier protein] → acyl carrier protein + Acetoacetyl-ACP + Carbon dioxide in the cytosol. beta-ketoacyl-ACP synthase (EC 2.3.1.41), encoded by (Stenotrophomonas_maltophilia_ISMMS3__.RAST.CDS.1000 and Stenotrophomonas_maltophilia_ISMMS3__.RAST.CDS.995) or Stenotrophomonas_maltophilia_ISMMS3__.RAST.CDS.489. MetaNetX MNXR83172.
- Acetoacetyl-ACP + proton + Nicotinamide adenine dinucleotide phosphate - reduced ⇌ (3R)-3-Hydroxyacyl-[acyl-carrier protein] + Nicotinamide adenine dinucleotide phosphate in the cytosol. 3-oxoacyl-[acyl-carrier-protein] reductase (n-C4:0) (EC 1.1.1.100), encoded by Stenotrophomonas_maltophilia_ISMMS3__.RAST.CDS.998. MetaNetX MNXR74285.

Genes: Stenotrophomonas_maltophilia_ISMMS3__.RAST.CDS.998, Stenotrophomonas_maltophilia_ISMMS3__.RAST.CDS.995, Stenotrophomonas_maltophilia_ISMMS3__.RAST.CDS.1000, Stenotrophomonas_maltophilia_ISMMS3__.RAST.CDS.489, Stenotrophomonas_maltophilia_ISMMS3__.RAST.CDS.1869, Stenotrophomonas_maltophilia_ISMMS3__.RAST.CDS.1244, Stenotrophomonas_maltophilia_ISMMS3__.RAST.CDS.3301, Stenotrophomonas_maltophilia_ISMMS3__.RAST.CDS.254, Stenotrophomonas_maltophilia_ISMMS3__.RAST.CDS.2060, Stenotrophomonas_maltophilia_ISMMS3__.RAST.CDS.2021

Subsystem: Fatty acid synthesis